modelSCE_HSA (edkerk/pcSecYeastSpecies): Reactions with no subsystem (part 19 of 132)
Organism: Saccharomyces cerevisiae S288C
21267 reactions and 874 genes.

3374. cholinephosphotransferase (1-18:0, 2-16:1), ER membrane (r_2530_2)
   diglyceride (1-18:0, 2-16:1) + CDP-choline → H+ + CMP + phosphatidylcholine (1-18:0, 2-16:1)  (endoplasmic reticulum membrane)
   Genes: CPT1 [YNL130C]

3375. PC (1-18:0, 2-16:1) diacylglycerol (1-18:0, 2-16:1) acyltransferase, ER membrane (r_2966_fwd)
   diglyceride (1-18:0, 2-16:1) + phosphatidylcholine (1-18:0, 2-16:1) → triglyceride (1-18:0, 2-16:1, 3-16:1) + 1-acylglycerophosphocholine (18:0)  (endoplasmic reticulum membrane)
   Genes: LRO1 [YNR008W]

3376. PC (1-16:1, 2-16:1) diacylglycerol (1-18:0, 2-16:1) acyltransferase, ER membrane (r_2965_rvs)
   triglyceride (1-18:0, 2-16:1, 3-16:1) + 1-acylglycerophosphocholine (16:1) → diglyceride (1-18:0, 2-16:1) + phosphatidylcholine (1-16:1, 2-16:1)  (endoplasmic reticulum membrane)
   Genes: LRO1 [YNR008W]

3377. PE (1-16:0, 2-16:1) diacylglycerol (1-18:0, 2-16:1) acyltransferase, ER membrane (r_2900_fwd)
   diglyceride (1-18:0, 2-16:1) + phosphatidylethanolamine (1-16:0, 2-16:1) → triglyceride (1-18:0, 2-16:1, 3-16:1) + 1-acylglycerophosphoethanolamine (16:0)  (endoplasmic reticulum membrane)
   Genes: LRO1 [YNR008W]

3378. PC (1-18:0, 2-16:1) diacylglycerol (1-18:0, 2-16:1) acyltransferase, ER membrane (r_2966_rvs)
   triglyceride (1-18:0, 2-16:1, 3-16:1) + 1-acylglycerophosphocholine (18:0) → diglyceride (1-18:0, 2-16:1) + phosphatidylcholine (1-18:0, 2-16:1)  (endoplasmic reticulum membrane)
   Genes: LRO1 [YNR008W]

3379. PE (1-16:1, 2-16:1) diacylglycerol (1-18:0, 2-16:1) acyltransferase, ER membrane (r_2901_fwd)
   diglyceride (1-18:0, 2-16:1) + phosphatidylethanolamine (1-16:1, 2-16:1) → triglyceride (1-18:0, 2-16:1, 3-16:1) + 1-acylglycerophosphoethanolamine (16:1)  (endoplasmic reticulum membrane)
   Genes: LRO1 [YNR008W]

3380. PC (1-18:1, 2-16:1) diacylglycerol (1-18:0, 2-16:1) acyltransferase, ER membrane (r_2967_rvs)
   triglyceride (1-18:0, 2-16:1, 3-16:1) + 1-acylglycerophosphocholine (18:1) → diglyceride (1-18:0, 2-16:1) + phosphatidylcholine (1-18:1, 2-16:1)  (endoplasmic reticulum membrane)
   Genes: LRO1 [YNR008W]

3381. PE (1-18:0, 2-16:1) diacylglycerol (1-18:0, 2-16:1) acyltransferase, ER membrane (r_2902_fwd)
   diglyceride (1-18:0, 2-16:1) + phosphatidylethanolamine (1-18:0, 2-16:1) → triglyceride (1-18:0, 2-16:1, 3-16:1) + 1-acylglycerophosphoethanolamine (18:0)  (endoplasmic reticulum membrane)
   Genes: LRO1 [YNR008W]

3382. PE (1-18:0, 2-16:1) diacylglycerol (1-18:0, 2-18:1) acyltransferase, ER membrane (r_2934_rvs)
   triglyceride (1-18:0, 2-18:1, 3-16:1) + 1-acylglycerophosphoethanolamine (18:0) → diglyceride (1-18:0, 2-18:1) + phosphatidylethanolamine (1-18:0, 2-16:1)  (endoplasmic reticulum membrane)
   Genes: LRO1 [YNR008W]

3383. diacylglycerol acyltransferase (1-18:0, 2-18:1, 3-16:0), ER membrane (r_2373_1)
   palmitoyl-CoA + diglyceride (1-18:0, 2-18:1) → CoA + triglyceride (1-18:0, 2-18:1, 3-16:0)  (endoplasmic reticulum membrane)
   Genes: ARE1 [YCR048W]

3384. diacylglycerol acyltransferase (1-18:0, 2-18:1, 3-16:0), ER membrane (r_2373_2)
   palmitoyl-CoA + diglyceride (1-18:0, 2-18:1) → CoA + triglyceride (1-18:0, 2-18:1, 3-16:0)  (endoplasmic reticulum membrane)
   Genes: ARE2 [YNR019W]

3385. diacylglycerol acyltransferase (1-18:0, 2-18:1, 3-16:0), ER membrane (r_2373_3)
   palmitoyl-CoA + diglyceride (1-18:0, 2-18:1) → CoA + triglyceride (1-18:0, 2-18:1, 3-16:0)  (endoplasmic reticulum membrane)
   Genes: DGA1 [YOR245C]

3386. diacylglycerol acyltransferase (1-18:0, 2-18:1, 3-16:1), ER membrane (r_2381_1)
   palmitoleoyl-CoA(4-) + diglyceride (1-18:0, 2-18:1) → CoA + triglyceride (1-18:0, 2-18:1, 3-16:1)  (endoplasmic reticulum membrane)
   Genes: ARE1 [YCR048W]

3387. PE (1-16:0, 2-16:1) diacylglycerol (1-18:0, 2-18:1) acyltransferase, ER membrane (r_2932_rvs)
   triglyceride (1-18:0, 2-18:1, 3-16:1) + 1-acylglycerophosphoethanolamine (16:0) → diglyceride (1-18:0, 2-18:1) + phosphatidylethanolamine (1-16:0, 2-16:1)  (endoplasmic reticulum membrane)
   Genes: LRO1 [YNR008W]

3388. diacylglycerol acyltransferase (1-18:0, 2-18:1, 3-16:1), ER membrane (r_2381_2)
   palmitoleoyl-CoA(4-) + diglyceride (1-18:0, 2-18:1) → CoA + triglyceride (1-18:0, 2-18:1, 3-16:1)  (endoplasmic reticulum membrane)
   Genes: ARE2 [YNR019W]

3389. PE (1-16:1, 2-16:1) diacylglycerol (1-18:0, 2-18:1) acyltransferase, ER membrane (r_2933_rvs)
   triglyceride (1-18:0, 2-18:1, 3-16:1) + 1-acylglycerophosphoethanolamine (16:1) → diglyceride (1-18:0, 2-18:1) + phosphatidylethanolamine (1-16:1, 2-16:1)  (endoplasmic reticulum membrane)
   Genes: LRO1 [YNR008W]

3390. diacylglycerol acyltransferase (1-18:0, 2-18:1, 3-16:1), ER membrane (r_2381_3)
   palmitoleoyl-CoA(4-) + diglyceride (1-18:0, 2-18:1) → CoA + triglyceride (1-18:0, 2-18:1, 3-16:1)  (endoplasmic reticulum membrane)
   Genes: DGA1 [YOR245C]

3391. PE (1-18:1, 2-16:1) diacylglycerol (1-18:0, 2-18:1) acyltransferase, ER membrane (r_2935_rvs)
   triglyceride (1-18:0, 2-18:1, 3-16:1) + 1-acylglycerophosphoethanolamine (18:1) → diglyceride (1-18:0, 2-18:1) + phosphatidylethanolamine (1-18:1, 2-16:1)  (endoplasmic reticulum membrane)
   Genes: LRO1 [YNR008W]

3392. diacylglycerol acyltransferase (1-18:0, 2-18:1, 3-18:0), ER membrane (r_2389_1)
   stearoyl-CoA + diglyceride (1-18:0, 2-18:1) → CoA + triglyceride (1-18:0, 2-18:1, 3-18:0)  (endoplasmic reticulum membrane)
   Genes: ARE1 [YCR048W]

3393. diacylglycerol acyltransferase (1-18:0, 2-18:1, 3-18:0), ER membrane (r_2389_2)
   stearoyl-CoA + diglyceride (1-18:0, 2-18:1) → CoA + triglyceride (1-18:0, 2-18:1, 3-18:0)  (endoplasmic reticulum membrane)
   Genes: ARE2 [YNR019W]

3394. diacylglycerol acyltransferase (1-18:0, 2-18:1, 3-18:0), ER membrane (r_2389_3)
   stearoyl-CoA + diglyceride (1-18:0, 2-18:1) → CoA + triglyceride (1-18:0, 2-18:1, 3-18:0)  (endoplasmic reticulum membrane)
   Genes: DGA1 [YOR245C]

3395. diacylglycerol acyltransferase (1-18:0, 2-18:1, 3-18:1), ER membrane (r_2397_1)
   oleoyl-CoA + diglyceride (1-18:0, 2-18:1) → CoA + triglyceride (1-18:0, 2-18:1, 3-18:1)  (endoplasmic reticulum membrane)
   Genes: ARE1 [YCR048W]

3396. PE (1-16:0, 2-18:1) diacylglycerol (1-18:0, 2-18:1) acyltransferase, ER membrane (r_2936_rvs)
   triglyceride (1-18:0, 2-18:1, 3-18:1) + 1-acylglycerophosphoethanolamine (16:0) → diglyceride (1-18:0, 2-18:1) + phosphatidylethanolamine (1-16:0, 2-18:1)  (endoplasmic reticulum membrane)
   Genes: LRO1 [YNR008W]

3397. diacylglycerol acyltransferase (1-18:0, 2-18:1, 3-18:1), ER membrane (r_2397_2)
   oleoyl-CoA + diglyceride (1-18:0, 2-18:1) → CoA + triglyceride (1-18:0, 2-18:1, 3-18:1)  (endoplasmic reticulum membrane)
   Genes: ARE2 [YNR019W]

3398. PE (1-16:1, 2-18:1) diacylglycerol (1-18:0, 2-18:1) acyltransferase, ER membrane (r_2937_rvs)
   triglyceride (1-18:0, 2-18:1, 3-18:1) + 1-acylglycerophosphoethanolamine (16:1) → diglyceride (1-18:0, 2-18:1) + phosphatidylethanolamine (1-16:1, 2-18:1)  (endoplasmic reticulum membrane)
   Genes: LRO1 [YNR008W]

3399. diacylglycerol acyltransferase (1-18:0, 2-18:1, 3-18:1), ER membrane (r_2397_3)
   oleoyl-CoA + diglyceride (1-18:0, 2-18:1) → CoA + triglyceride (1-18:0, 2-18:1, 3-18:1)  (endoplasmic reticulum membrane)
   Genes: DGA1 [YOR245C]

3400. PE (1-18:0, 2-18:1) diacylglycerol (1-18:0, 2-18:1) acyltransferase, ER membrane (r_2938_rvs)
   triglyceride (1-18:0, 2-18:1, 3-18:1) + 1-acylglycerophosphoethanolamine (18:0) → diglyceride (1-18:0, 2-18:1) + phosphatidylethanolamine (1-18:0, 2-18:1)  (endoplasmic reticulum membrane)
   Genes: LRO1 [YNR008W]

3401. DAG kinase (1-18:0, 2-18:1), ER membrane (r_2518)
   diglyceride (1-18:0, 2-18:1) + CTP → H+ + phosphatidate (1-18:0, 2-18:1) + CDP  (endoplasmic reticulum membrane)
   Genes: DGK1 [YOR311C]

3402. PA phosphatase (1-18:0, 2-18:1), ER membrane (r_2349)
   H2O + phosphatidate (1-18:0, 2-18:1) → phosphate + diglyceride (1-18:0, 2-18:1)  (endoplasmic reticulum membrane)
   Genes: PAH1 [YMR165C]

3403. ethanolaminephosphotransferase (1-18:0, 2-18:1), ER membrane (r_2526)
   diglyceride (1-18:0, 2-18:1) + CDP-ethanolamine → H+ + CMP + phosphatidylethanolamine (1-18:0, 2-18:1)  (endoplasmic reticulum membrane)
   Genes: EPT1 [YHR123W]

3404. PE methyltransferase (1-18:0, 2-18:1), ER membrane (r_2494_1)
   S-adenosyl-L-methionine + phosphatidylethanolamine (1-18:0, 2-18:1) → H+ + S-adenosyl-L-homocysteine + phosphatidyl-N-methylethanolamine (1-18:0, 2-18:1)  (endoplasmic reticulum membrane)
   Genes: CHO2 [YGR157W]

3405. phosphatidyl-N-methylethanolamine methyltransferase (1-18:0, 2-18:1), ER membrane (r_2502)
   S-adenosyl-L-methionine + phosphatidyl-N-methylethanolamine (1-18:0, 2-18:1) → H+ + S-adenosyl-L-homocysteine + phosphatidyl-N,N-dimethylethanolamine (1-18:0, 2-18:1)  (endoplasmic reticulum membrane)
   Genes: OPI3 [YJR073C]

3406. phosphatidyl-N,N-dimethylethanolamine methyltransferase (1-18:0, 2-18:1), ER membrane (r_2510)
   S-adenosyl-L-methionine + phosphatidyl-N,N-dimethylethanolamine (1-18:0, 2-18:1) → H+ + S-adenosyl-L-homocysteine + phosphatidylcholine (1-18:0, 2-18:1)  (endoplasmic reticulum membrane)
   Genes: OPI3 [YJR073C]

3407. PC (1-18:0, 2-18:1) diacylglycerol (1-16:0, 2-16:1) acyltransferase, ER membrane (r_2954_fwd)
   diglyceride (1-16:0, 2-16:1) + phosphatidylcholine (1-18:0, 2-18:1) → triglyceride (1-16:0, 2-16:1, 3-18:1) + 1-acylglycerophosphocholine (18:0)  (endoplasmic reticulum membrane)
   Genes: LRO1 [YNR008W]

3408. PC (1-18:0, 2-18:1) diacylglycerol (1-16:1, 2-16:1) acyltransferase, ER membrane (r_2962_rvs)
   triglyceride (1-16:1, 2-16:1, 3-18:1) + 1-acylglycerophosphocholine (18:0) → diglyceride (1-16:1, 2-16:1) + phosphatidylcholine (1-18:0, 2-18:1)  (endoplasmic reticulum membrane)
   Genes: LRO1 [YNR008W]

3409. PE (1-18:1, 2-16:1) diacylglycerol (1-16:1, 2-16:1) acyltransferase, ER membrane (r_2895_fwd)
   diglyceride (1-16:1, 2-16:1) + phosphatidylethanolamine (1-18:1, 2-16:1) → triglyceride (1-16:1, 2-16:1, 3-16:1) + 1-acylglycerophosphoethanolamine (18:1)  (endoplasmic reticulum membrane)
   Genes: LRO1 [YNR008W]

3410. PE (1-18:1, 2-16:1) diacylglycerol (1-18:1, 2-16:1) acyltransferase, ER membrane (r_2911_rvs)
   triglyceride (1-18:1, 2-16:1, 3-16:1) + 1-acylglycerophosphoethanolamine (18:1) → diglyceride (1-18:1, 2-16:1) + phosphatidylethanolamine (1-18:1, 2-16:1)  (endoplasmic reticulum membrane)
   Genes: LRO1 [YNR008W]

3411. ethanolaminephosphotransferase (1-18:1, 2-16:1), ER membrane (r_2523)
   diglyceride (1-18:1, 2-16:1) + CDP-ethanolamine → H+ + CMP + phosphatidylethanolamine (1-18:1, 2-16:1)  (endoplasmic reticulum membrane)
   Genes: EPT1 [YHR123W]

3412. PE methyltransferase (1-18:1, 2-16:1), ER membrane (r_2491_1)
   S-adenosyl-L-methionine + phosphatidylethanolamine (1-18:1, 2-16:1) → H+ + S-adenosyl-L-homocysteine + phosphatidyl-N-methylethanolamine (1-18:1, 2-16:1)  (endoplasmic reticulum membrane)
   Genes: CHO2 [YGR157W]

3413. phosphatidyl-N-methylethanolamine methyltransferase (1-18:1, 2-16:1), ER membrane (r_2499)
   S-adenosyl-L-methionine + phosphatidyl-N-methylethanolamine (1-18:1, 2-16:1) → H+ + S-adenosyl-L-homocysteine + phosphatidyl-N,N-dimethylethanolamine (1-18:1, 2-16:1)  (endoplasmic reticulum membrane)
   Genes: OPI3 [YJR073C]

3414. phosphatidyl-N,N-dimethylethanolamine methyltransferase (1-18:1, 2-16:1), ER membrane (r_2507)
   S-adenosyl-L-methionine + phosphatidyl-N,N-dimethylethanolamine (1-18:1, 2-16:1) → H+ + S-adenosyl-L-homocysteine + phosphatidylcholine (1-18:1, 2-16:1)  (endoplasmic reticulum membrane)
   Genes: OPI3 [YJR073C]

3415. PC (1-18:1, 2-16:1) diacylglycerol (1-16:0, 2-16:1) acyltransferase, ER membrane (r_2951_fwd)
   diglyceride (1-16:0, 2-16:1) + phosphatidylcholine (1-18:1, 2-16:1) → triglyceride (1-16:0, 2-16:1, 3-16:1) + 1-acylglycerophosphocholine (18:1)  (endoplasmic reticulum membrane)
   Genes: LRO1 [YNR008W]

3416. PC (1-18:1, 2-18:1) diacylglycerol (1-16:1, 2-16:1) acyltransferase, ER membrane (r_2963_rvs)
   triglyceride (1-16:1, 2-16:1, 3-18:1) + 1-acylglycerophosphocholine (18:1) → diglyceride (1-16:1, 2-16:1) + phosphatidylcholine (1-18:1, 2-18:1)  (endoplasmic reticulum membrane)
   Genes: LRO1 [YNR008W]

3417. PE (1-16:0, 2-18:1) diacylglycerol (1-16:1, 2-16:1) acyltransferase, ER membrane (r_2896_fwd)
   diglyceride (1-16:1, 2-16:1) + phosphatidylethanolamine (1-16:0, 2-18:1) → triglyceride (1-16:1, 2-16:1, 3-18:1) + 1-acylglycerophosphoethanolamine (16:0)  (endoplasmic reticulum membrane)
   Genes: LRO1 [YNR008W]

3418. PC (1-16:0, 2-18:1) diacylglycerol (1-16:1, 2-16:1) acyltransferase, ER membrane (r_2960_rvs)
   triglyceride (1-16:1, 2-16:1, 3-18:1) + 1-acylglycerophosphocholine (16:0) → diglyceride (1-16:1, 2-16:1) + phosphatidylcholine (1-16:0, 2-18:1)  (endoplasmic reticulum membrane)
   Genes: LRO1 [YNR008W]

3419. PE (1-16:1, 2-18:1) diacylglycerol (1-16:1, 2-16:1) acyltransferase, ER membrane (r_2897_fwd)
   diglyceride (1-16:1, 2-16:1) + phosphatidylethanolamine (1-16:1, 2-18:1) → triglyceride (1-16:1, 2-16:1, 3-18:1) + 1-acylglycerophosphoethanolamine (16:1)  (endoplasmic reticulum membrane)
   Genes: LRO1 [YNR008W]

3420. PC (1-16:1, 2-18:1) diacylglycerol (1-16:1, 2-16:1) acyltransferase, ER membrane (r_2961_rvs)
   triglyceride (1-16:1, 2-16:1, 3-18:1) + 1-acylglycerophosphocholine (16:1) → diglyceride (1-16:1, 2-16:1) + phosphatidylcholine (1-16:1, 2-18:1)  (endoplasmic reticulum membrane)
   Genes: LRO1 [YNR008W]

3421. PE (1-18:0, 2-18:1) diacylglycerol (1-16:1, 2-16:1) acyltransferase, ER membrane (r_2898_fwd)
   diglyceride (1-16:1, 2-16:1) + phosphatidylethanolamine (1-18:0, 2-18:1) → triglyceride (1-16:1, 2-16:1, 3-18:1) + 1-acylglycerophosphoethanolamine (18:0)  (endoplasmic reticulum membrane)
   Genes: LRO1 [YNR008W]

3422. PE (1-18:0, 2-16:1) diacylglycerol (1-18:1, 2-18:1) acyltransferase, ER membrane (r_2942_rvs)
   triglyceride (1-18:1, 2-18:1, 3-16:1) + 1-acylglycerophosphoethanolamine (18:0) → diglyceride (1-18:1, 2-18:1) + phosphatidylethanolamine (1-18:0, 2-16:1)  (endoplasmic reticulum membrane)
   Genes: LRO1 [YNR008W]

3423. diacylglycerol acyltransferase (1-18:1, 2-18:1, 3-16:0), ER membrane (r_2375_1)
   palmitoyl-CoA + diglyceride (1-18:1, 2-18:1) → CoA + triglyceride (1-18:1, 2-18:1, 3-16:0)  (endoplasmic reticulum membrane)
   Genes: ARE1 [YCR048W]

3424. diacylglycerol acyltransferase (1-18:1, 2-18:1, 3-16:0), ER membrane (r_2375_2)
   palmitoyl-CoA + diglyceride (1-18:1, 2-18:1) → CoA + triglyceride (1-18:1, 2-18:1, 3-16:0)  (endoplasmic reticulum membrane)
   Genes: ARE2 [YNR019W]

3425. diacylglycerol acyltransferase (1-18:1, 2-18:1, 3-16:0), ER membrane (r_2375_3)
   palmitoyl-CoA + diglyceride (1-18:1, 2-18:1) → CoA + triglyceride (1-18:1, 2-18:1, 3-16:0)  (endoplasmic reticulum membrane)
   Genes: DGA1 [YOR245C]

3426. diacylglycerol acyltransferase (1-18:1, 2-18:1, 3-16:1), ER membrane (r_2383_1)
   palmitoleoyl-CoA(4-) + diglyceride (1-18:1, 2-18:1) → CoA + triglyceride (1-18:1, 2-18:1, 3-16:1)  (endoplasmic reticulum membrane)
   Genes: ARE1 [YCR048W]

3427. PE (1-16:0, 2-16:1) diacylglycerol (1-18:1, 2-18:1) acyltransferase, ER membrane (r_2940_rvs)
   triglyceride (1-18:1, 2-18:1, 3-16:1) + 1-acylglycerophosphoethanolamine (16:0) → diglyceride (1-18:1, 2-18:1) + phosphatidylethanolamine (1-16:0, 2-16:1)  (endoplasmic reticulum membrane)
   Genes: LRO1 [YNR008W]

3428. diacylglycerol acyltransferase (1-18:1, 2-18:1, 3-16:1), ER membrane (r_2383_2)
   palmitoleoyl-CoA(4-) + diglyceride (1-18:1, 2-18:1) → CoA + triglyceride (1-18:1, 2-18:1, 3-16:1)  (endoplasmic reticulum membrane)
   Genes: ARE2 [YNR019W]

3429. PE (1-16:1, 2-16:1) diacylglycerol (1-18:1, 2-18:1) acyltransferase, ER membrane (r_2941_rvs)
   triglyceride (1-18:1, 2-18:1, 3-16:1) + 1-acylglycerophosphoethanolamine (16:1) → diglyceride (1-18:1, 2-18:1) + phosphatidylethanolamine (1-16:1, 2-16:1)  (endoplasmic reticulum membrane)
   Genes: LRO1 [YNR008W]

3430. diacylglycerol acyltransferase (1-18:1, 2-18:1, 3-16:1), ER membrane (r_2383_3)
   palmitoleoyl-CoA(4-) + diglyceride (1-18:1, 2-18:1) → CoA + triglyceride (1-18:1, 2-18:1, 3-16:1)  (endoplasmic reticulum membrane)
   Genes: DGA1 [YOR245C]

3431. PE (1-18:1, 2-16:1) diacylglycerol (1-18:1, 2-18:1) acyltransferase, ER membrane (r_2943_rvs)
   triglyceride (1-18:1, 2-18:1, 3-16:1) + 1-acylglycerophosphoethanolamine (18:1) → diglyceride (1-18:1, 2-18:1) + phosphatidylethanolamine (1-18:1, 2-16:1)  (endoplasmic reticulum membrane)
   Genes: LRO1 [YNR008W]

3432. diacylglycerol acyltransferase (1-18:1, 2-18:1, 3-18:0), ER membrane (r_2391_1)
   stearoyl-CoA + diglyceride (1-18:1, 2-18:1) → CoA + triglyceride (1-18:1, 2-18:1, 3-18:0)  (endoplasmic reticulum membrane)
   Genes: ARE1 [YCR048W]

3433. diacylglycerol acyltransferase (1-18:1, 2-18:1, 3-18:0), ER membrane (r_2391_2)
   stearoyl-CoA + diglyceride (1-18:1, 2-18:1) → CoA + triglyceride (1-18:1, 2-18:1, 3-18:0)  (endoplasmic reticulum membrane)
   Genes: ARE2 [YNR019W]

3434. diacylglycerol acyltransferase (1-18:1, 2-18:1, 3-18:0), ER membrane (r_2391_3)
   stearoyl-CoA + diglyceride (1-18:1, 2-18:1) → CoA + triglyceride (1-18:1, 2-18:1, 3-18:0)  (endoplasmic reticulum membrane)
   Genes: DGA1 [YOR245C]

3435. diacylglycerol acyltransferase (1-18:1, 2-18:1, 3-18:1), ER membrane (r_2399_1)
   oleoyl-CoA + diglyceride (1-18:1, 2-18:1) → CoA + triglyceride (1-18:1, 2-18:1, 3-18:1)  (endoplasmic reticulum membrane)
   Genes: ARE1 [YCR048W]

3436. PE (1-16:0, 2-18:1) diacylglycerol (1-18:1, 2-18:1) acyltransferase, ER membrane (r_2944_rvs)
   triglyceride (1-18:1, 2-18:1, 3-18:1) + 1-acylglycerophosphoethanolamine (16:0) → diglyceride (1-18:1, 2-18:1) + phosphatidylethanolamine (1-16:0, 2-18:1)  (endoplasmic reticulum membrane)
   Genes: LRO1 [YNR008W]

3437. diacylglycerol acyltransferase (1-18:1, 2-18:1, 3-18:1), ER membrane (r_2399_2)
   oleoyl-CoA + diglyceride (1-18:1, 2-18:1) → CoA + triglyceride (1-18:1, 2-18:1, 3-18:1)  (endoplasmic reticulum membrane)
   Genes: ARE2 [YNR019W]

3438. PE (1-16:1, 2-18:1) diacylglycerol (1-18:1, 2-18:1) acyltransferase, ER membrane (r_2945_rvs)
   triglyceride (1-18:1, 2-18:1, 3-18:1) + 1-acylglycerophosphoethanolamine (16:1) → diglyceride (1-18:1, 2-18:1) + phosphatidylethanolamine (1-16:1, 2-18:1)  (endoplasmic reticulum membrane)
   Genes: LRO1 [YNR008W]

3439. diacylglycerol acyltransferase (1-18:1, 2-18:1, 3-18:1), ER membrane (r_2399_3)
   oleoyl-CoA + diglyceride (1-18:1, 2-18:1) → CoA + triglyceride (1-18:1, 2-18:1, 3-18:1)  (endoplasmic reticulum membrane)
   Genes: DGA1 [YOR245C]

3440. PE (1-18:0, 2-18:1) diacylglycerol (1-18:1, 2-18:1) acyltransferase, ER membrane (r_2946_rvs)
   triglyceride (1-18:1, 2-18:1, 3-18:1) + 1-acylglycerophosphoethanolamine (18:0) → diglyceride (1-18:1, 2-18:1) + phosphatidylethanolamine (1-18:0, 2-18:1)  (endoplasmic reticulum membrane)
   Genes: LRO1 [YNR008W]

3441. DAG kinase (1-18:1, 2-18:1), ER membrane (r_2519)
   diglyceride (1-18:1, 2-18:1) + CTP → H+ + phosphatidate (1-18:1, 2-18:1) + CDP  (endoplasmic reticulum membrane)
   Genes: DGK1 [YOR311C]

3442. PA phosphatase (1-18:1, 2-18:1), ER membrane (r_2351)
   H2O + phosphatidate (1-18:1, 2-18:1) → phosphate + diglyceride (1-18:1, 2-18:1)  (endoplasmic reticulum membrane)
   Genes: PAH1 [YMR165C]

3443. ethanolaminephosphotransferase (1-18:1, 2-18:1), ER membrane (r_2527)
   diglyceride (1-18:1, 2-18:1) + CDP-ethanolamine → H+ + CMP + phosphatidylethanolamine (1-18:1, 2-18:1)  (endoplasmic reticulum membrane)
   Genes: EPT1 [YHR123W]

3444. PE methyltransferase (1-18:1, 2-18:1), ER membrane (r_2495_1)
   S-adenosyl-L-methionine + phosphatidylethanolamine (1-18:1, 2-18:1) → H+ + S-adenosyl-L-homocysteine + phosphatidyl-N-methylethanolamine (1-18:1, 2-18:1)  (endoplasmic reticulum membrane)
   Genes: CHO2 [YGR157W]

3445. phosphatidyl-N-methylethanolamine methyltransferase (1-18:1, 2-18:1), ER membrane (r_2503)
   S-adenosyl-L-methionine + phosphatidyl-N-methylethanolamine (1-18:1, 2-18:1) → H+ + S-adenosyl-L-homocysteine + phosphatidyl-N,N-dimethylethanolamine (1-18:1, 2-18:1)  (endoplasmic reticulum membrane)
   Genes: OPI3 [YJR073C]

3446. phosphatidyl-N,N-dimethylethanolamine methyltransferase (1-18:1, 2-18:1), ER membrane (r_2511)
   S-adenosyl-L-methionine + phosphatidyl-N,N-dimethylethanolamine (1-18:1, 2-18:1) → H+ + S-adenosyl-L-homocysteine + phosphatidylcholine (1-18:1, 2-18:1)  (endoplasmic reticulum membrane)
   Genes: OPI3 [YJR073C]

3447. PC (1-18:1, 2-18:1) diacylglycerol (1-16:0, 2-16:1) acyltransferase, ER membrane (r_2955_fwd)
   diglyceride (1-16:0, 2-16:1) + phosphatidylcholine (1-18:1, 2-18:1) → triglyceride (1-16:0, 2-16:1, 3-18:1) + 1-acylglycerophosphocholine (18:1)  (endoplasmic reticulum membrane)
   Genes: LRO1 [YNR008W]

3448. PC (1-18:1, 2-18:1) diacylglycerol (1-18:0, 2-16:1) acyltransferase, ER membrane (r_2971_rvs)
   triglyceride (1-18:0, 2-16:1, 3-18:1) + 1-acylglycerophosphocholine (18:1) → diglyceride (1-18:0, 2-16:1) + phosphatidylcholine (1-18:1, 2-18:1)  (endoplasmic reticulum membrane)
   Genes: LRO1 [YNR008W]

3449. PE (1-18:1, 2-16:1) diacylglycerol (1-18:0, 2-16:1) acyltransferase, ER membrane (r_2903_fwd)
   diglyceride (1-18:0, 2-16:1) + phosphatidylethanolamine (1-18:1, 2-16:1) → triglyceride (1-18:0, 2-16:1, 3-16:1) + 1-acylglycerophosphoethanolamine (18:1)  (endoplasmic reticulum membrane)
   Genes: LRO1 [YNR008W]

3450. PE (1-18:1, 2-18:1) diacylglycerol (1-18:1, 2-16:1) acyltransferase, ER membrane (r_2915_rvs)
   triglyceride (1-18:1, 2-16:1, 3-18:1) + 1-acylglycerophosphoethanolamine (18:1) → diglyceride (1-18:1, 2-16:1) + phosphatidylethanolamine (1-18:1, 2-18:1)  (endoplasmic reticulum membrane)
   Genes: LRO1 [YNR008W]

3451. cholinephosphotransferase (1-18:1, 2-16:1), ER membrane (r_2531_1)
   diglyceride (1-18:1, 2-16:1) + CDP-choline → H+ + CMP + phosphatidylcholine (1-18:1, 2-16:1)  (endoplasmic reticulum membrane)
   Genes: EPT1 [YHR123W]

3452. PC (1-18:1, 2-16:1) diacylglycerol (1-16:1, 2-16:1) acyltransferase, ER membrane (r_2959_fwd)
   diglyceride (1-16:1, 2-16:1) + phosphatidylcholine (1-18:1, 2-16:1) → triglyceride (1-16:1, 2-16:1, 3-16:1) + 1-acylglycerophosphocholine (18:1)  (endoplasmic reticulum membrane)
   Genes: LRO1 [YNR008W]

3453. PC (1-18:1, 2-16:1) diacylglycerol (1-18:1, 2-16:1) acyltransferase, ER membrane (r_2975_rvs)
   triglyceride (1-18:1, 2-16:1, 3-16:1) + 1-acylglycerophosphocholine (18:1) → diglyceride (1-18:1, 2-16:1) + phosphatidylcholine (1-18:1, 2-16:1)  (endoplasmic reticulum membrane)
   Genes: LRO1 [YNR008W]

3454. cholinephosphotransferase (1-18:1, 2-16:1), ER membrane (r_2531_2)
   diglyceride (1-18:1, 2-16:1) + CDP-choline → H+ + CMP + phosphatidylcholine (1-18:1, 2-16:1)  (endoplasmic reticulum membrane)
   Genes: CPT1 [YNL130C]

3455. PC (1-18:1, 2-16:1) diacylglycerol (1-18:0, 2-16:1) acyltransferase, ER membrane (r_2967_fwd)
   diglyceride (1-18:0, 2-16:1) + phosphatidylcholine (1-18:1, 2-16:1) → triglyceride (1-18:0, 2-16:1, 3-16:1) + 1-acylglycerophosphocholine (18:1)  (endoplasmic reticulum membrane)
   Genes: LRO1 [YNR008W]

3456. PC (1-18:1, 2-18:1) diacylglycerol (1-18:1, 2-16:1) acyltransferase, ER membrane (r_2979_rvs)
   triglyceride (1-18:1, 2-16:1, 3-18:1) + 1-acylglycerophosphocholine (18:1) → diglyceride (1-18:1, 2-16:1) + phosphatidylcholine (1-18:1, 2-18:1)  (endoplasmic reticulum membrane)
   Genes: LRO1 [YNR008W]

3457. PE (1-16:0, 2-16:1) diacylglycerol (1-18:1, 2-16:1) acyltransferase, ER membrane (r_2908_fwd)
   diglyceride (1-18:1, 2-16:1) + phosphatidylethanolamine (1-16:0, 2-16:1) → triglyceride (1-18:1, 2-16:1, 3-16:1) + 1-acylglycerophosphoethanolamine (16:0)  (endoplasmic reticulum membrane)
   Genes: LRO1 [YNR008W]

3458. PC (1-16:0, 2-16:1) diacylglycerol (1-18:1, 2-16:1) acyltransferase, ER membrane (r_2972_rvs)
   triglyceride (1-18:1, 2-16:1, 3-16:1) + 1-acylglycerophosphocholine (16:0) → diglyceride (1-18:1, 2-16:1) + phosphatidylcholine (1-16:0, 2-16:1)  (endoplasmic reticulum membrane)
   Genes: LRO1 [YNR008W]

3459. PE (1-16:1, 2-16:1) diacylglycerol (1-18:1, 2-16:1) acyltransferase, ER membrane (r_2909_fwd)
   diglyceride (1-18:1, 2-16:1) + phosphatidylethanolamine (1-16:1, 2-16:1) → triglyceride (1-18:1, 2-16:1, 3-16:1) + 1-acylglycerophosphoethanolamine (16:1)  (endoplasmic reticulum membrane)
   Genes: LRO1 [YNR008W]

3460. PC (1-16:1, 2-16:1) diacylglycerol (1-18:1, 2-16:1) acyltransferase, ER membrane (r_2973_rvs)
   triglyceride (1-18:1, 2-16:1, 3-16:1) + 1-acylglycerophosphocholine (16:1) → diglyceride (1-18:1, 2-16:1) + phosphatidylcholine (1-16:1, 2-16:1)  (endoplasmic reticulum membrane)
   Genes: LRO1 [YNR008W]

3461. PE (1-18:0, 2-16:1) diacylglycerol (1-18:1, 2-16:1) acyltransferase, ER membrane (r_2910_fwd)
   diglyceride (1-18:1, 2-16:1) + phosphatidylethanolamine (1-18:0, 2-16:1) → triglyceride (1-18:1, 2-16:1, 3-16:1) + 1-acylglycerophosphoethanolamine (18:0)  (endoplasmic reticulum membrane)
   Genes: LRO1 [YNR008W]

3462. PC (1-18:0, 2-16:1) diacylglycerol (1-18:1, 2-16:1) acyltransferase, ER membrane (r_2974_rvs)
   triglyceride (1-18:1, 2-16:1, 3-16:1) + 1-acylglycerophosphocholine (18:0) → diglyceride (1-18:1, 2-16:1) + phosphatidylcholine (1-18:0, 2-16:1)  (endoplasmic reticulum membrane)
   Genes: LRO1 [YNR008W]

3463. PE (1-18:1, 2-16:1) diacylglycerol (1-18:1, 2-16:1) acyltransferase, ER membrane (r_2911_fwd)
   diglyceride (1-18:1, 2-16:1) + phosphatidylethanolamine (1-18:1, 2-16:1) → triglyceride (1-18:1, 2-16:1, 3-16:1) + 1-acylglycerophosphoethanolamine (18:1)  (endoplasmic reticulum membrane)
   Genes: LRO1 [YNR008W]

3464. PE (1-18:1, 2-18:1) diacylglycerol (1-16:0, 2-18:1) acyltransferase, ER membrane (r_2923_rvs)
   triglyceride (1-16:0, 2-18:1, 3-18:1) + 1-acylglycerophosphoethanolamine (18:1) → diglyceride (1-16:0, 2-18:1) + phosphatidylethanolamine (1-18:1, 2-18:1)  (endoplasmic reticulum membrane)
   Genes: LRO1 [YNR008W]

3465. cholinephosphotransferase (1-16:0, 2-18:1), ER membrane (r_2532_1)
   diglyceride (1-16:0, 2-18:1) + CDP-choline → H+ + CMP + phosphatidylcholine (1-16:0, 2-18:1)  (endoplasmic reticulum membrane)
   Genes: EPT1 [YHR123W]

3466. PC (1-16:0, 2-18:1) diacylglycerol (1-16:1, 2-16:1) acyltransferase, ER membrane (r_2960_fwd)
   diglyceride (1-16:1, 2-16:1) + phosphatidylcholine (1-16:0, 2-18:1) → triglyceride (1-16:1, 2-16:1, 3-18:1) + 1-acylglycerophosphocholine (16:0)  (endoplasmic reticulum membrane)
   Genes: LRO1 [YNR008W]

3467. PC (1-16:0, 2-18:1) diacylglycerol (1-18:0, 2-16:1) acyltransferase, ER membrane (r_2968_rvs)
   triglyceride (1-18:0, 2-16:1, 3-18:1) + 1-acylglycerophosphocholine (16:0) → diglyceride (1-18:0, 2-16:1) + phosphatidylcholine (1-16:0, 2-18:1)  (endoplasmic reticulum membrane)
   Genes: LRO1 [YNR008W]

3468. PE (1-16:0, 2-18:1) diacylglycerol (1-18:0, 2-16:1) acyltransferase, ER membrane (r_2904_fwd)
   diglyceride (1-18:0, 2-16:1) + phosphatidylethanolamine (1-16:0, 2-18:1) → triglyceride (1-18:0, 2-16:1, 3-18:1) + 1-acylglycerophosphoethanolamine (16:0)  (endoplasmic reticulum membrane)
   Genes: LRO1 [YNR008W]

3469. PC (1-16:1, 2-18:1) diacylglycerol (1-18:0, 2-16:1) acyltransferase, ER membrane (r_2969_rvs)
   triglyceride (1-18:0, 2-16:1, 3-18:1) + 1-acylglycerophosphocholine (16:1) → diglyceride (1-18:0, 2-16:1) + phosphatidylcholine (1-16:1, 2-18:1)  (endoplasmic reticulum membrane)
   Genes: LRO1 [YNR008W]

3470. PE (1-16:1, 2-18:1) diacylglycerol (1-18:0, 2-16:1) acyltransferase, ER membrane (r_2905_fwd)
   diglyceride (1-18:0, 2-16:1) + phosphatidylethanolamine (1-16:1, 2-18:1) → triglyceride (1-18:0, 2-16:1, 3-18:1) + 1-acylglycerophosphoethanolamine (16:1)  (endoplasmic reticulum membrane)
   Genes: LRO1 [YNR008W]

3471. PC (1-18:0, 2-18:1) diacylglycerol (1-18:0, 2-16:1) acyltransferase, ER membrane (r_2970_rvs)
   triglyceride (1-18:0, 2-16:1, 3-18:1) + 1-acylglycerophosphocholine (18:0) → diglyceride (1-18:0, 2-16:1) + phosphatidylcholine (1-18:0, 2-18:1)  (endoplasmic reticulum membrane)
   Genes: LRO1 [YNR008W]

3472. PE (1-18:0, 2-18:1) diacylglycerol (1-18:0, 2-16:1) acyltransferase, ER membrane (r_2906_fwd)
   diglyceride (1-18:0, 2-16:1) + phosphatidylethanolamine (1-18:0, 2-18:1) → triglyceride (1-18:0, 2-16:1, 3-18:1) + 1-acylglycerophosphoethanolamine (18:0)  (endoplasmic reticulum membrane)
   Genes: LRO1 [YNR008W]

3473. PE (1-18:1, 2-18:1) diacylglycerol (1-18:0, 2-16:1) acyltransferase, ER membrane (r_2907_fwd)
   diglyceride (1-18:0, 2-16:1) + phosphatidylethanolamine (1-18:1, 2-18:1) → triglyceride (1-18:0, 2-16:1, 3-18:1) + 1-acylglycerophosphoethanolamine (18:1)  (endoplasmic reticulum membrane)
   Genes: LRO1 [YNR008W]

3474. PE (1-18:1, 2-18:1) diacylglycerol (1-16:1, 2-18:1) acyltransferase, ER membrane (r_2931_rvs)
   triglyceride (1-16:1, 2-18:1, 3-18:1) + 1-acylglycerophosphoethanolamine (18:1) → diglyceride (1-16:1, 2-18:1) + phosphatidylethanolamine (1-18:1, 2-18:1)  (endoplasmic reticulum membrane)
   Genes: LRO1 [YNR008W]

3475. cholinephosphotransferase (1-16:1, 2-18:1), ER membrane (r_2533_1)
   diglyceride (1-16:1, 2-18:1) + CDP-choline → H+ + CMP + phosphatidylcholine (1-16:1, 2-18:1)  (endoplasmic reticulum membrane)
   Genes: EPT1 [YHR123W]

3476. PC (1-16:1, 2-18:1) diacylglycerol (1-16:1, 2-16:1) acyltransferase, ER membrane (r_2961_fwd)
   diglyceride (1-16:1, 2-16:1) + phosphatidylcholine (1-16:1, 2-18:1) → triglyceride (1-16:1, 2-16:1, 3-18:1) + 1-acylglycerophosphocholine (16:1)  (endoplasmic reticulum membrane)
   Genes: LRO1 [YNR008W]

3477. PC (1-16:1, 2-18:1) diacylglycerol (1-18:1, 2-16:1) acyltransferase, ER membrane (r_2977_rvs)
   triglyceride (1-18:1, 2-16:1, 3-18:1) + 1-acylglycerophosphocholine (16:1) → diglyceride (1-18:1, 2-16:1) + phosphatidylcholine (1-16:1, 2-18:1)  (endoplasmic reticulum membrane)
   Genes: LRO1 [YNR008W]

3478. PE (1-16:0, 2-18:1) diacylglycerol (1-18:1, 2-16:1) acyltransferase, ER membrane (r_2912_fwd)
   diglyceride (1-18:1, 2-16:1) + phosphatidylethanolamine (1-16:0, 2-18:1) → triglyceride (1-18:1, 2-16:1, 3-18:1) + 1-acylglycerophosphoethanolamine (16:0)  (endoplasmic reticulum membrane)
   Genes: LRO1 [YNR008W]

3479. PC (1-16:0, 2-18:1) diacylglycerol (1-18:1, 2-16:1) acyltransferase, ER membrane (r_2976_rvs)
   triglyceride (1-18:1, 2-16:1, 3-18:1) + 1-acylglycerophosphocholine (16:0) → diglyceride (1-18:1, 2-16:1) + phosphatidylcholine (1-16:0, 2-18:1)  (endoplasmic reticulum membrane)
   Genes: LRO1 [YNR008W]

3480. PE (1-16:1, 2-18:1) diacylglycerol (1-18:1, 2-16:1) acyltransferase, ER membrane (r_2913_fwd)
   diglyceride (1-18:1, 2-16:1) + phosphatidylethanolamine (1-16:1, 2-18:1) → triglyceride (1-18:1, 2-16:1, 3-18:1) + 1-acylglycerophosphoethanolamine (16:1)  (endoplasmic reticulum membrane)
   Genes: LRO1 [YNR008W]

3481. PC (1-18:0, 2-18:1) diacylglycerol (1-18:1, 2-16:1) acyltransferase, ER membrane (r_2978_rvs)
   triglyceride (1-18:1, 2-16:1, 3-18:1) + 1-acylglycerophosphocholine (18:0) → diglyceride (1-18:1, 2-16:1) + phosphatidylcholine (1-18:0, 2-18:1)  (endoplasmic reticulum membrane)
   Genes: LRO1 [YNR008W]

3482. PE (1-18:0, 2-18:1) diacylglycerol (1-18:1, 2-16:1) acyltransferase, ER membrane (r_2914_fwd)
   diglyceride (1-18:1, 2-16:1) + phosphatidylethanolamine (1-18:0, 2-18:1) → triglyceride (1-18:1, 2-16:1, 3-18:1) + 1-acylglycerophosphoethanolamine (18:0)  (endoplasmic reticulum membrane)
   Genes: LRO1 [YNR008W]

3483. PE (1-18:1, 2-18:1) diacylglycerol (1-18:1, 2-16:1) acyltransferase, ER membrane (r_2915_fwd)
   diglyceride (1-18:1, 2-16:1) + phosphatidylethanolamine (1-18:1, 2-18:1) → triglyceride (1-18:1, 2-16:1, 3-18:1) + 1-acylglycerophosphoethanolamine (18:1)  (endoplasmic reticulum membrane)
   Genes: LRO1 [YNR008W]

3484. PE (1-18:1, 2-18:1) diacylglycerol (1-18:0, 2-18:1) acyltransferase, ER membrane (r_2939_rvs)
   triglyceride (1-18:0, 2-18:1, 3-18:1) + 1-acylglycerophosphoethanolamine (18:1) → diglyceride (1-18:0, 2-18:1) + phosphatidylethanolamine (1-18:1, 2-18:1)  (endoplasmic reticulum membrane)
   Genes: LRO1 [YNR008W]

3485. cholinephosphotransferase (1-18:0, 2-18:1), ER membrane (r_2534_1)
   diglyceride (1-18:0, 2-18:1) + CDP-choline → H+ + CMP + phosphatidylcholine (1-18:0, 2-18:1)  (endoplasmic reticulum membrane)
   Genes: EPT1 [YHR123W]

3486. PC (1-18:0, 2-18:1) diacylglycerol (1-16:1, 2-16:1) acyltransferase, ER membrane (r_2962_fwd)
   diglyceride (1-16:1, 2-16:1) + phosphatidylcholine (1-18:0, 2-18:1) → triglyceride (1-16:1, 2-16:1, 3-18:1) + 1-acylglycerophosphocholine (18:0)  (endoplasmic reticulum membrane)
   Genes: LRO1 [YNR008W]

3487. PC (1-18:0, 2-16:1) diacylglycerol (1-16:0, 2-18:1) acyltransferase, ER membrane (r_2982_rvs)
   triglyceride (1-16:0, 2-18:1, 3-16:1) + 1-acylglycerophosphocholine (18:0) → diglyceride (1-16:0, 2-18:1) + phosphatidylcholine (1-18:0, 2-16:1)  (endoplasmic reticulum membrane)
   Genes: LRO1 [YNR008W]

3488. cholinephosphotransferase (1-16:0, 2-18:1), ER membrane (r_2532_2)
   diglyceride (1-16:0, 2-18:1) + CDP-choline → H+ + CMP + phosphatidylcholine (1-16:0, 2-18:1)  (endoplasmic reticulum membrane)
   Genes: CPT1 [YNL130C]

3489. PC (1-16:0, 2-18:1) diacylglycerol (1-18:0, 2-16:1) acyltransferase, ER membrane (r_2968_fwd)
   diglyceride (1-18:0, 2-16:1) + phosphatidylcholine (1-16:0, 2-18:1) → triglyceride (1-18:0, 2-16:1, 3-18:1) + 1-acylglycerophosphocholine (16:0)  (endoplasmic reticulum membrane)
   Genes: LRO1 [YNR008W]

3490. PC (1-16:0, 2-16:1) diacylglycerol (1-16:0, 2-18:1) acyltransferase, ER membrane (r_2980_rvs)
   triglyceride (1-16:0, 2-18:1, 3-16:1) + 1-acylglycerophosphocholine (16:0) → diglyceride (1-16:0, 2-18:1) + phosphatidylcholine (1-16:0, 2-16:1)  (endoplasmic reticulum membrane)
   Genes: LRO1 [YNR008W]

3491. PE (1-16:0, 2-16:1) diacylglycerol (1-16:0, 2-18:1) acyltransferase, ER membrane (r_2916_fwd)
   diglyceride (1-16:0, 2-18:1) + phosphatidylethanolamine (1-16:0, 2-16:1) → triglyceride (1-16:0, 2-18:1, 3-16:1) + 1-acylglycerophosphoethanolamine (16:0)  (endoplasmic reticulum membrane)
   Genes: LRO1 [YNR008W]

3492. PC (1-16:1, 2-16:1) diacylglycerol (1-16:0, 2-18:1) acyltransferase, ER membrane (r_2981_rvs)
   triglyceride (1-16:0, 2-18:1, 3-16:1) + 1-acylglycerophosphocholine (16:1) → diglyceride (1-16:0, 2-18:1) + phosphatidylcholine (1-16:1, 2-16:1)  (endoplasmic reticulum membrane)
   Genes: LRO1 [YNR008W]

3493. PE (1-16:1, 2-16:1) diacylglycerol (1-16:0, 2-18:1) acyltransferase, ER membrane (r_2917_fwd)
   diglyceride (1-16:0, 2-18:1) + phosphatidylethanolamine (1-16:1, 2-16:1) → triglyceride (1-16:0, 2-18:1, 3-16:1) + 1-acylglycerophosphoethanolamine (16:1)  (endoplasmic reticulum membrane)
   Genes: LRO1 [YNR008W]

3494. PC (1-18:1, 2-16:1) diacylglycerol (1-16:0, 2-18:1) acyltransferase, ER membrane (r_2983_rvs)
   triglyceride (1-16:0, 2-18:1, 3-16:1) + 1-acylglycerophosphocholine (18:1) → diglyceride (1-16:0, 2-18:1) + phosphatidylcholine (1-18:1, 2-16:1)  (endoplasmic reticulum membrane)
   Genes: LRO1 [YNR008W]

3495. PE (1-18:0, 2-16:1) diacylglycerol (1-16:0, 2-18:1) acyltransferase, ER membrane (r_2918_fwd)
   diglyceride (1-16:0, 2-18:1) + phosphatidylethanolamine (1-18:0, 2-16:1) → triglyceride (1-16:0, 2-18:1, 3-16:1) + 1-acylglycerophosphoethanolamine (18:0)  (endoplasmic reticulum membrane)
   Genes: LRO1 [YNR008W]

3496. PE (1-18:1, 2-16:1) diacylglycerol (1-16:0, 2-18:1) acyltransferase, ER membrane (r_2919_fwd)
   diglyceride (1-16:0, 2-18:1) + phosphatidylethanolamine (1-18:1, 2-16:1) → triglyceride (1-16:0, 2-18:1, 3-16:1) + 1-acylglycerophosphoethanolamine (18:1)  (endoplasmic reticulum membrane)
   Genes: LRO1 [YNR008W]

3497. PE (1-18:1, 2-18:1) diacylglycerol (1-18:1, 2-18:1) acyltransferase, ER membrane (r_2947_rvs)
   triglyceride (1-18:1, 2-18:1, 3-18:1) + 1-acylglycerophosphoethanolamine (18:1) → diglyceride (1-18:1, 2-18:1) + phosphatidylethanolamine (1-18:1, 2-18:1)  (endoplasmic reticulum membrane)
   Genes: LRO1 [YNR008W]

3498. cholinephosphotransferase (1-18:1, 2-18:1), ER membrane (r_2535_1)
   diglyceride (1-18:1, 2-18:1) + CDP-choline → H+ + CMP + phosphatidylcholine (1-18:1, 2-18:1)  (endoplasmic reticulum membrane)
   Genes: EPT1 [YHR123W]

3499. PC (1-18:1, 2-18:1) diacylglycerol (1-16:1, 2-16:1) acyltransferase, ER membrane (r_2963_fwd)
   diglyceride (1-16:1, 2-16:1) + phosphatidylcholine (1-18:1, 2-18:1) → triglyceride (1-16:1, 2-16:1, 3-18:1) + 1-acylglycerophosphocholine (18:1)  (endoplasmic reticulum membrane)
   Genes: LRO1 [YNR008W]

3500. PC (1-18:1, 2-18:1) diacylglycerol (1-16:0, 2-18:1) acyltransferase, ER membrane (r_2987_rvs)
   triglyceride (1-16:0, 2-18:1, 3-18:1) + 1-acylglycerophosphocholine (18:1) → diglyceride (1-16:0, 2-18:1) + phosphatidylcholine (1-18:1, 2-18:1)  (endoplasmic reticulum membrane)
   Genes: LRO1 [YNR008W]

3501. PE (1-16:0, 2-18:1) diacylglycerol (1-16:0, 2-18:1) acyltransferase, ER membrane (r_2920_fwd)
   diglyceride (1-16:0, 2-18:1) + phosphatidylethanolamine (1-16:0, 2-18:1) → triglyceride (1-16:0, 2-18:1, 3-18:1) + 1-acylglycerophosphoethanolamine (16:0)  (endoplasmic reticulum membrane)
   Genes: LRO1 [YNR008W]

3502. PC (1-16:0, 2-18:1) diacylglycerol (1-16:0, 2-18:1) acyltransferase, ER membrane (r_2984_rvs)
   triglyceride (1-16:0, 2-18:1, 3-18:1) + 1-acylglycerophosphocholine (16:0) → diglyceride (1-16:0, 2-18:1) + phosphatidylcholine (1-16:0, 2-18:1)  (endoplasmic reticulum membrane)
   Genes: LRO1 [YNR008W]

3503. PE (1-16:1, 2-18:1) diacylglycerol (1-16:0, 2-18:1) acyltransferase, ER membrane (r_2921_fwd)
   diglyceride (1-16:0, 2-18:1) + phosphatidylethanolamine (1-16:1, 2-18:1) → triglyceride (1-16:0, 2-18:1, 3-18:1) + 1-acylglycerophosphoethanolamine (16:1)  (endoplasmic reticulum membrane)
   Genes: LRO1 [YNR008W]

3504. PC (1-16:1, 2-18:1) diacylglycerol (1-16:0, 2-18:1) acyltransferase, ER membrane (r_2985_rvs)
   triglyceride (1-16:0, 2-18:1, 3-18:1) + 1-acylglycerophosphocholine (16:1) → diglyceride (1-16:0, 2-18:1) + phosphatidylcholine (1-16:1, 2-18:1)  (endoplasmic reticulum membrane)
   Genes: LRO1 [YNR008W]